Fatty acid elongation in Micavibrio aeruginosavorus ARL-13
Subsystem of KBase model GCF_000226315.1, a genome-scale metabolic model of Micavibrio aeruginosavorus ARL-13. It holds 12 reactions and 5 genes.
The model file names no subsystems; reactions are grouped by the subsystem or pathway that their identifiers have in BiGG, VMH, KEGG or MetaCyc, so a group may be only a fragment of its pathway.

1. (S)-3-Hydroxyhexadecanoyl-CoA:NAD+ oxidoreductase (rxn03239_c0), EC 1.1.1.211, 1.1.1.35
   NAD + (S)-3-Hydroxyhexadecanoyl-CoA <-> NADH + H+ + 3-Oxopalmitoyl-CoA  (cytosol)
   Genes: MICA_RS11340 and MICA_RS04010

2. myristoyl-CoA:acetylCoA C-myristoyltransferase (rxn02804_c0), EC 2.3.1.155, 2.3.1.16
   Acetyl-CoA + Myristoyl-CoA <-> CoA + 3-Oxopalmitoyl-CoA  (cytosol)
   Genes: MICA_RS11350 and MICA_RS03995 and MICA_RS04505

3. Hexanoyl-CoA:acetyl-CoA C-acyltransferase (rxn03248_c0), EC 2.3.1.16
   Acetyl-CoA + Hexanoyl-CoA <-> CoA + 3-Oxooctanoyl-CoA  (cytosol)
   Genes: MICA_RS03995 and MICA_RS11350 and MICA_RS04505

4. (S)-Hydroxyoctanoyl-CoA:NAD+ oxidoreductase (rxn03246_c0), EC 1.1.1.211, 1.1.1.35
   NAD + (S)-Hydroxyoctanoyl-CoA <-> NADH + H+ + 3-Oxooctanoyl-CoA  (cytosol)
   Genes: MICA_RS11340 and MICA_RS04010

5. (S)-3-Hydroxytetradecanoyl-CoA:NAD+ oxidoreductase (rxn06777_c0), EC 1.1.1.211, 1.1.1.35
   NAD + (S)-3-Hydroxytetradecanoyl-CoA <-> NADH + H+ + 3-Oxotetradecanoyl-CoA  (cytosol)
   Genes: MICA_RS11340 and MICA_RS04010

6. Lauroyl-CoA:acetyl-CoA C-acyltransferase (rxn06510_c0), EC 2.3.1.16
   Acetyl-CoA + Lauroyl-CoA <-> CoA + 3-Oxotetradecanoyl-CoA  (cytosol)
   Genes: MICA_RS11350 and MICA_RS03995 and MICA_RS04505

7. (S)-Hydroxydecanoyl-CoA:NAD+ oxidoreductase (rxn03244_c0), EC 1.1.1.211, 1.1.1.35
   NAD + (S)-Hydroxydecanoyl-CoA <-> NADH + H+ + 3-Oxodecanoyl-CoA  (cytosol)
   Genes: MICA_RS11340 and MICA_RS04010

8. Octanoyl-CoA:acetyl-CoA C-acyltransferase (rxn02680_c0), EC 2.3.1.16
   Acetyl-CoA + Octanoyl-CoA <-> CoA + 3-Oxodecanoyl-CoA  (cytosol)
   Genes: MICA_RS11350 and MICA_RS03995 and MICA_RS04505

9. Decanoyl-CoA:acetyl-CoA C-acyltransferase (rxn03243_c0), EC 2.3.1.16
   Acetyl-CoA + Decanoyl-CoA <-> CoA + 3-Oxododecanoyl-CoA  (cytosol)
   Genes: MICA_RS03995 and MICA_RS11350 and MICA_RS04505

10. (S)-3-Hydroxydodecanoyl-CoA:NAD+ oxidoreductase (rxn03242_c0), EC 1.1.1.211, 1.1.1.35
   NAD + (S)-3-Hydroxydodecanoyl-CoA <-> NADH + H+ + 3-Oxododecanoyl-CoA  (cytosol)
   Genes: MICA_RS11340 and MICA_RS04010

11. (S)-Hydroxyhexanoyl-CoA:NAD+ oxidoreductase (rxn03249_c0), EC 1.1.1.211, 1.1.1.35
   NAD + (S)-Hydroxyhexanoyl-CoA <-> NADH + H+ + 3-Oxohexanoyl-CoA  (cytosol)
   Genes: MICA_RS11340 and MICA_RS04010

12. butanoyl-CoA:acetyl-CoA C-butanoyltransferase (rxn00874_c0), EC 2.3.1.16, 2.3.1.9
   Acetyl-CoA + Butyryl-CoA <-> CoA + 3-Oxohexanoyl-CoA  (cytosol)
   Genes: (MICA_RS11350 and MICA_RS03995 and MICA_RS04505) or (MICA_RS11350 and MICA_RS03995 and MICA_RS04505)

Genes: MICA_RS11340, MICA_RS04010, MICA_RS03995, MICA_RS11350, MICA_RS04505